One subsystem of CA2 (SystemsBioinformatics/pub-data), a genome-scale metabolic model of Pseudomonas putida KT2440: 20 reactions and 26 genes.
The model file names no subsystems; reactions are grouped by the subsystem or pathway that their identifiers have in BiGG, VMH, KEGG or MetaCyc, so a group may be only a fragment of its pathway.

1. Alcohol dehydrogenase (ethanol, NADP), EC 1.1.1.1, 1.1.1.184, 1.1.1.2
   NADP+ + Ethanol <-> H+ + NADPH + Acetaldehyde  (cytosol)
   Genes: PP_2426 or PP_3970

2. Enolase, EC 4.2.1.11
   D-Glycerate 2-phosphate <-> H2O + Phosphoenolpyruvate  (cytosol)
   Genes: PP_1612
   Note: BioCyc: META:2PGADEHYDRAT-RXN
BioPath Reaction: RXN01306
MetaNetX (MNX) Equation: MNXR1898
KEGG Reaction: R00658
RHEA: 10164;10165;10166;10167
UniPathway Reaction: UCR00658;UER00187

3. Pyruvate kinase, EC 2.7.1.40
   ADP + H+ + Phosphoenolpyruvate -> ATP + Pyruvate  (cytosol)
   Genes: PP_1362 or PP_3303 or PP_4301
   Note: BioCyc: META:PEPDEPHOS-RXN
BioPath Reaction: RXN00468
MetaNetX (MNX) Equation: MNXR4545
KEGG Reaction: R00200
RHEA: 18157;18158;18159;18160
UniPathway Reaction: UCR00200;UER00188

4. Pyruvate dehydrogenase, EC 2.3.1.12
   NAD+ + CoA + Pyruvate -> NADH + CO2 + Acetyl-CoA  (cytosol)
   Genes: (PP_0338 and PP_0339 and PP_4187) or (PP_0338 and PP_0339 and PP_5366)
   Note: RHEA: 28042;28043;28044;28045
BioCyc: META:PYRUVDEH-RXN
MetaNetX (MNX) Equation: MNXR4132
KEGG Reaction: R00209

5. Pyruvate-ferredoxin oxidoreductase, EC 1.2.7.1, 1.2.7.11
   CoA + Pyruvate + 2 Oxidized ferredoxin -> H+ + CO2 + Acetyl-CoA + 2 Reduced ferredoxin  (cytosol)
   Note: MetaNetX (MNX) Equation: MNXR83967

6. Phosphoenolpyruvate synthase, EC 2.7.9.2
   ATP + H2O + Pyruvate -> Phosphate + 2 H+ + AMP + Phosphoenolpyruvate  (cytosol)
   Genes: PP_2082
   Note: RHEA: 11364;11365;11366;11367
BioCyc: META:PEPSYNTH-RXN
MetaNetX (MNX) Equation: MNXR4414
KEGG Reaction: R00199

7. Fructose-bisphosphate aldolase, EC 4.1.2.13
   D-Fructose 1,6-bisphosphate <-> Dihydroxyacetone phosphate + Glyceraldehyde 3-phosphate  (cytosol)
   Genes: PP_4960
   Note: RHEA: 14729;14730;14731;14732
KEGG Reaction: R01068
UniPathway Reaction: UCR01068;UER00183
MetaNetX (MNX) Equation: MNXR13125

8. Triose-phosphate isomerase, EC 5.3.1.1
   Dihydroxyacetone phosphate <-> Glyceraldehyde 3-phosphate  (cytosol)
   Genes: PP_4715
   Note: BioCyc: META:TRIOSEPISOMERIZATION-RXN
BioPath Reaction: RXN01046
MetaNetX (MNX) Equation: MNXR51088
KEGG Reaction: R01015
RHEA: 18585;18586;18587;18588
UniPathway Reaction: UCR01015;UER00189

9. Glyceraldehyde-3-phosphate dehydrogenase, EC 1.2.1.59
   Phosphate + NAD+ + Glyceraldehyde 3-phosphate <-> H+ + NADH + 3-Phospho-D-glyceroyl phosphate  (cytosol)
   Genes: PP_1009 or PP_2149
   Note: BioCyc: META:GAPOXNPHOSPHN-RXN
BioPath Reaction: RXN01471
MetaNetX (MNX) Equation: MNXR50924
KEGG Reaction: R01061
RHEA: 10300;10301;10302;10303
UniPathway Reaction: UCR01061;UER00184

10. Phosphoglycerate kinase, EC 2.7.2.3
   ATP + 3-Phospho-D-glycerate <-> ADP + 3-Phospho-D-glyceroyl phosphate  (cytosol)
   Genes: PP_4963
   Note: BioCyc: META:PHOSGLYPHOS-RXN
BioPath Reaction: RXN00796
MetaNetX (MNX) Equation: MNXR4189
KEGG Reaction: R01512
RHEA: 14801;14802;14803;14804
UniPathway Reaction: UCR01512;UER00185

11. Fructose-bisphosphatase, EC 3.1.3.11
   H2O + D-Fructose 1,6-bisphosphate -> Phosphate + D-Fructose 6-phosphate  (cytosol)
   Genes: PP_5040
   Note: MetaNetX (MNX) Equation: MNXR82809
KEGG Reaction: R00762

12. Glucose-6-phosphate isomerase, EC 5.3.1.9
   D-Glucose 6-phosphate <-> D-Fructose 6-phosphate  (cytosol)
   Genes: PP_1808
   Note: KEGG Reaction: R00771
UniPathway Reaction: UCR00771;UER00181
MetaNetX (MNX) Equation: MNXR83637

13. Hexokinase (D-glucose:ATP), EC 2.7.1.2
   ATP + D-Glucose -> ADP + H+ + D-Glucose 6-phosphate  (cytosol)
   Genes: PP_1011
   Note: BioCyc: META:RXN66-521
MetaNetX (MNX) Equation: MNXR69234
KEGG Reaction: R00299
RHEA: 17825;17826;17827;17828
UniPathway Reaction: UCR00299;UER00180

14. Phosphoglycerate mutase, EC 5.4.2.12
   D-Glycerate 2-phosphate <-> 3-Phospho-D-glycerate  (cytosol)
   Genes: PP_2054 or PP_2243 or PP_5056
   Note: BioCyc: META:3PGAREARR-RXN;META:RXN-15513
BioPath Reaction: RXN00422
MetaNetX (MNX) Equation: MNXR4195
KEGG Reaction: R01518
RHEA: 15901;15902;15903;15904
UniPathway Reaction: UCR01518;UER00186

15. 1,4-alpha-glucan branching enzyme (glycogen -> bglycogen), EC 2.4.1.18
   Glycogen -> Branching glycogen  (cytosol)
   Genes: PP_4058
   Note: MetaNetX (MNX) Equation: MNXR69142

16. Glycogen phosphorylase, EC 2.4.1.1
   Phosphate + Branching glycogen -> D-Glucose 1-phosphate  (cytosol)
   Genes: PP_5041
   Note: MetaNetX (MNX) Equation: MNXR53617

17. Glucose-1-phosphate adenylyltransferase, EC 2.7.7.27
   ATP + H+ + D-Glucose 1-phosphate -> Diphosphate + ADPglucose  (cytosol)
   Note: RHEA: 12120;12121;12122;12123
BioCyc: META:GLUC1PADENYLTRANS-RXN
MetaNetX (MNX) Equation: MNXR33815
KEGG Reaction: R00948

18. Glycogen synthase (ADPGlc), EC 2.4.1.21
   ADPglucose -> ADP + H+ + Glycogen  (cytosol)
   Genes: PP_4050
   Note: MetaNetX (MNX) Equation: MNXR69155

19. Glycogen phosphorylase
   Phosphate + Glycogen -> D-Glucose 1-phosphate  (cytosol)
   Genes: PP_4058 or PP_5041
   Note: MetaNetX (MNX) Equation: MNXR69153

20. Glycogen debranching enzyme (bglycogen -> glycogen), EC 2.4.1.18
   Branching glycogen -> Glycogen  (cytosol)
   Genes: PP_4055
   Note: MetaNetX (MNX) Equation: MNXR69142

Genes: PP_2426, PP_3970, PP_1612, PP_4960, PP_5040, PP_1009, PP_2149, PP_4058, PP_5041, PP_4050, PP_4055, PP_1011, PP_0338, PP_0339, PP_4187, PP_5366, PP_1808, PP_4963, PP_2054, PP_2243, PP_5056, PP_2082, PP_1362, PP_3303, PP_4301, PP_4715

Subsystem: Glycolysis / Gluconeogenesis